Fructose and mannose metabolism in Coriobacterium glomerans (strain ATCC 49209 / DSM 20642 / JCM 10262 / PW2)
Subsystem of Path2Models BMID000000140448, a genome-scale metabolic model of Coriobacterium glomerans (strain ATCC 49209 / DSM 20642 / JCM 10262 / PW2). It holds 27 reactions and 80 genes.
The model assigns no subsystems; reactions are grouped by the KEGG pathway of their KEGG reaction, so a group may be only a fragment of its pathway. Arrows are two-way because the pipeline did not curate directions.

1. D-fructose-1,6-bisphosphate D-glyceraldehyde-3-phosphate-lyase (glycerone-phosphate-forming) (MNXR2184_i), EC 4.1.2.13
   D-fructofuranose 1,6-bisphosphate(4-) <=> D-glyceraldehyde 3-phosphate + glycerone phosphate  (intracellular)
   Genes: Corgl_0110 or Corgl_0419 or Corgl_0612 or Corgl_0951 or Corgl_1557 or MetaCyc_GH6A_114_MONOMER or MetaCyc_GH6A_431_MONOMER or MetaCyc_GH6A_625_MONOMER or MetaCyc_GH6A_1542_MONOMER or MetaCyc_GH6A_1606_MONOMER

2. D-glyceraldehyde-3-phosphate aldose-ketose-isomerase (MNXR5115_i), EC 5.3.1.1
   glycerone phosphate <=> D-glyceraldehyde 3-phosphate  (intracellular)
   Genes: Corgl_1253 or MetaCyc_GH6A_1294_MONOMER

3. D-Fructose 1-phosphate D-glyceraldehyde-3-phosphate-lyase (MNXR2185_i), EC 4.1.2.13
   D-glyceraldehyde + glycerone phosphate <=> D-fructofuranose 1-phosphate(2-)  (intracellular)
   Genes: Corgl_0110 or Corgl_0419 or Corgl_0612 or Corgl_0951 or Corgl_1557 or MetaCyc_GH6A_114_MONOMER or MetaCyc_GH6A_431_MONOMER or MetaCyc_GH6A_625_MONOMER or MetaCyc_GH6A_1542_MONOMER or MetaCyc_GH6A_1606_MONOMER

4. Protein-N(pai)-phosphohistidine:sugar N(pai)-phosphotransferase (MNXR59461_i), EC 2.7.1.69
   2 H(+) + Protein histidine + D-fructofuranose 1-phosphate(2-) <=> beta-D-fructofuranose + Protein N(pi)-phospho-L-histidine  (intracellular)
   Genes: Corgl_1558 or Corgl_1559 or Corgl_1560 or Corgl_1688 or Corgl_1689

5. Protein-N(pai)-phosphohistidine:sugar N(pai)-phosphotransferase (MNXR35750_i), EC 2.7.1.69
   2 H(+) + Protein histidine + D-sorbitol-6-phosphate <=> D-mannitol + Protein N(pi)-phospho-L-histidine  (intracellular)
   Genes: Corgl_0237 or Corgl_0565

6. Protein-N(pai)-phosphohistidine:sugar N(pai)-phosphotransferase (MNXR15097_i), EC 2.7.1.69
   2 H(+) + D-mannopyranose 6-phosphate(2-) + Protein histidine <=> D-mannopyranose + Protein N(pi)-phospho-L-histidine  (intracellular)
   Genes: Corgl_0050 or Corgl_0051 or Corgl_0686 or Corgl_0687 or Corgl_0688 or Corgl_0689 or Corgl_0932 or Corgl_0952 or Corgl_0953 or Corgl_0954 or Corgl_0955 or Corgl_1011 or Corgl_1012 or Corgl_1013 or Corgl_1230 or Corgl_1232 or Corgl_1233 or Corgl_1234 or Corgl_1282 or Corgl_1283 or Corgl_1284 or Corgl_1537 or Corgl_1538 or Corgl_1539 or Corgl_1547 or Corgl_1549 or Corgl_1550 or Corgl_1551 or Corgl_1680 or Corgl_1681

7. Protein-N(pai)-phosphohistidine:sugar N(pai)-phosphotransferase (MNXR16296_i), EC 2.7.1.69
   2 H(+) + D-glucitol 6-phosphate + Protein histidine <=> D-glucitol + Protein N(pi)-phospho-L-histidine  (intracellular)
   Genes: Corgl_1530 or Corgl_1531 or Corgl_1532

8. D-Glucitol:NAD+ 2-oxidoreductase (MNXR55906_i), EC 1.1.1.12, 1.1.1.14, 1.1.1.15, 1.1.1.9
   H(+) + NADH(2-) + beta-D-fructofuranose <=> D-glucitol + NAD(+)  (intracellular)
   Genes: Corgl_1229

9. D-Mannitol-1-phosphate:NAD+ 5-oxidoreductase (MNXR35749_i), EC 1.1.1.140, 1.1.1.17
   H(+) + NADH(2-) + beta-D-fructofuranose 6-phosphate(2-) <=> NAD(+) + D-sorbitol-6-phosphate  (intracellular)
   Genes: Corgl_0567 or MetaCyc_GH6A_1584_MONOMER

10. D-sorbitol-6-phosphate:NAD 2-oxidoreductase (MNXR36195_i), EC 1.1.1.140
   H(+) + NADH(2-) + beta-D-fructofuranose 6-phosphate(2-) <=> D-glucitol 6-phosphate + NAD(+)  (intracellular)
   Genes: Corgl_1535

11. R03234 (MNXR59462_i), EC 1.1.1.-
   H(+) + NADPH + L-sorbose 1-phosphate <=> D-glucitol 6-phosphate + NADP(+)  (intracellular)
   Genes: Corgl_0656

12. ATP:D-mannose 6-phosphotransferase (MNXR2949_i), EC 2.7.1.1, 2.7.1.7
   H(+) + D-mannopyranose 6-phosphate(2-) + ADP <=> D-mannopyranose + ATP  (intracellular)
   Genes: Corgl_0050 or Corgl_0051 or Corgl_0686 or Corgl_0687 or Corgl_0688 or Corgl_0689 or Corgl_0932 or Corgl_0952 or Corgl_0953 or Corgl_0954 or Corgl_0955 or Corgl_1011 or Corgl_1012 or Corgl_1013 or Corgl_1230 or Corgl_1232 or Corgl_1233 or Corgl_1234 or Corgl_1282 or Corgl_1283 or Corgl_1284 or Corgl_1537 or Corgl_1538 or Corgl_1539 or Corgl_1547 or Corgl_1549 or Corgl_1550 or Corgl_1551 or Corgl_1680 or Corgl_1681

13. ATP:D-fructose 6-phosphotransferase (MNXR35952_i), EC 2.7.1.1, 2.7.1.4
   H(+) + ADP + beta-D-fructofuranose 6-phosphate(2-) <=> beta-D-fructofuranose + ATP  (intracellular)
   Genes: Corgl_1567 or MetaCyc_GH6A_1616_MONOMER

14. ATP:D-fructose 1-phosphotransferase (MNXR20480_i), EC 2.7.1.3
   H(+) + ADP + D-fructofuranose 1-phosphate(2-) <=> beta-D-fructofuranose + ATP  (intracellular)
   Genes: Corgl_1558 or Corgl_1559 or Corgl_1560 or Corgl_1688 or Corgl_1689

15. ATP:D-fructose-1-phosphate 6-phosphotransferase (MNXR2301_i), EC 2.7.1.56
   H(+) + D-fructofuranose 1,6-bisphosphate(4-) + ADP <=> ATP + D-fructofuranose 1-phosphate(2-)  (intracellular)
   Genes: Corgl_0238 or Corgl_1108 or Corgl_1662 or MetaCyc_GH6A_1140_MONOMER or MetaCyc_GH6A_1712_MONOMER or MetaCyc_GH6A_247_MONOMER

16. L-Rhamnulose-1-phosphate lactaldehyde-lyase (MNXR4634_i), EC 4.1.2.19
   (S)-lactaldehyde + glycerone phosphate <=> L-rhamnulose 1-phosphate(2-)  (intracellular)
   Genes: Corgl_0552 or MetaCyc_GH6A_565_MONOMER

17. ATP:L-rhamnulose 1-phosphotransferase (MNXR4631_i), EC 2.7.1.5
   H(+) + L-rhamnulose 1-phosphate(2-) + ADP <=> L-rhamnulose + ATP  (intracellular)
   Genes: Corgl_0550 or MetaCyc_GH6A_563_MONOMER

18. L-Rhamnose ketol-isomerase (MNXR4630_i), EC 5.3.1.14
   L-rhamnulose <=> L-rhamnopyranose  (intracellular)
   Genes: Corgl_0551 or MetaCyc_GH6A_564_MONOMER

19. R02438 (MNXR15054_i)
   L-rhamnofuranose <=> L-rhamnopyranose  (intracellular)

20. L-Fuculose-1-phosphate lactaldehyde-lyase (MNXR2194_i), EC 4.1.2.17
   (S)-lactaldehyde + glycerone phosphate <=> L-fuculose 1-phosphate(2-)  (intracellular)
   Genes: Corgl_0536 or Corgl_1273

21. D-Fructose-1,6-bisphosphate 1-phosphohydrolase (MNXR39683_i), EC 3.1.3.11
   H2O + D-fructofuranose 1,6-bisphosphate(4-) <=> beta-D-fructofuranose 6-phosphate(2-) + phosphate  (intracellular)
   Genes: Corgl_0728 or MetaCyc_GH6A_747_MONOMER

22. D-mannose-6-phosphate aldose-ketose-isomerase (MNXR35641_i), EC 5.3.1.8
   beta-D-fructofuranose 6-phosphate(2-) <=> D-mannopyranose 6-phosphate(2-)  (intracellular)
   Genes: Corgl_1460 or MetaCyc_GH6A_1509_MONOMER

23. D-mannose 6-phosphate 1,6-phosphomutase (MNXR4351_i), EC 5.4.2.8
   alpha-D-mannose 1-phosphate(2-) <=> D-mannopyranose 6-phosphate(2-)  (intracellular)
   Genes: MetaCyc_GH6A_1233_MONOMER

24. ATP:D-fructose-6-phosphate 1-phosphotransferase (MNXR39694_i), EC 2.7.1.11
   H(+) + D-fructofuranose 1,6-bisphosphate(4-) + ADP <=> ATP + beta-D-fructofuranose 6-phosphate(2-)  (intracellular)
   Genes: Corgl_0728 or MetaCyc_GH6A_247_MONOMER

25. diphosphate:D-fructose-6-phosphate 1-phosphotransferase (MNXR39690_i), EC 2.7.1.90
   H(+) + D-fructofuranose 1,6-bisphosphate(4-) + phosphate <=> diphosphate(3-) + beta-D-fructofuranose 6-phosphate(2-)  (intracellular)
   Genes: Corgl_0728

26. GTP:alpha-D-mannose-1-phosphate guanylyltransferase (MNXR3412_i), EC 2.7.7.13
   H(+) + GTP + alpha-D-mannose 1-phosphate(2-) <=> diphosphate(3-) + GDP-alpha-D-mannose  (intracellular)
   Genes: Corgl_1195 or MetaCyc_GH6A_1232_MONOMER

27. GDP:D-mannose-1-phosphate guanylyltransferase (MNXR55693_i), EC 2.7.7.22
   H(+) + GDP-alpha-D-mannose + phosphate <=> H(+) + GDP(2-) + alpha-D-mannose 1-phosphate(2-)  (intracellular)
   Genes: Corgl_1195

Genes: Corgl_0110, Corgl_0419, Corgl_0612, Corgl_0951, Corgl_1557, MetaCyc_GH6A_114_MONOMER, MetaCyc_GH6A_431_MONOMER, MetaCyc_GH6A_625_MONOMER, MetaCyc_GH6A_1542_MONOMER, MetaCyc_GH6A_1606_MONOMER, Corgl_1253, MetaCyc_GH6A_1294_MONOMER, Corgl_0728, MetaCyc_GH6A_747_MONOMER, Corgl_1558, Corgl_1559, Corgl_1560, Corgl_1688, Corgl_1689, Corgl_1229, Corgl_0237, Corgl_0565, Corgl_0050, Corgl_0051, Corgl_0686, Corgl_0687, Corgl_0688, Corgl_0689, Corgl_0932, Corgl_0952, Corgl_0953, Corgl_0954, Corgl_0955, Corgl_1011, Corgl_1012, Corgl_1013, Corgl_1230, Corgl_1232, Corgl_1233, Corgl_1234, Corgl_1282, Corgl_1283, Corgl_1284, Corgl_1537, Corgl_1538, Corgl_1539, Corgl_1547, Corgl_1549, Corgl_1550, Corgl_1551, Corgl_1680, Corgl_1681, Corgl_1567, MetaCyc_GH6A_1616_MONOMER, Corgl_0567, MetaCyc_GH6A_1584_MONOMER, Corgl_1460, MetaCyc_GH6A_1509_MONOMER, Corgl_1195, MetaCyc_GH6A_1232_MONOMER, Corgl_1535, Corgl_1530, Corgl_1531, Corgl_1532, Corgl_0238, Corgl_1108, Corgl_1662, MetaCyc_GH6A_1140_MONOMER, MetaCyc_GH6A_1712_MONOMER, MetaCyc_GH6A_247_MONOMER, Corgl_0551, MetaCyc_GH6A_564_MONOMER, Corgl_0550, MetaCyc_GH6A_563_MONOMER, Corgl_0552, MetaCyc_GH6A_565_MONOMER, Corgl_0536, Corgl_1273, Corgl_0656, MetaCyc_GH6A_1233_MONOMER